MetaCyc:2-carboxy-1,4-naphthoquinol biosynthesis in an organism or community that the file does not name
Subsystem of Model Exported from COBRA Toolbox (emilpaulitz/PCM), a genome-scale metabolic model of an organism or community that the file does not name. It holds 7 reactions.

- 2 H+, proton + Chorismate <=> Isochorismate in the chloroplast. chorismate hydroxymutase (EC 5.4.4.2), no gene assigned.
- alpha-Ketoglutarate, 2-Oxoglutarate + 2 H+, proton + Isochorismate => CO2, carbon dioxide + 2-Succinyl-5-enolpyruvyl-6-hydroxy-3-cyclohexene-1-carboxylate in the chloroplast. 2-succinyl-5-enolpyruvyl-6-hydroxy-3-cyclohexene-1-carboxylate synthase (EC 2.2.1.9), no gene assigned. Imported from aragem model, gpr from Uniprot
- 2-Succinyl-5-enolpyruvyl-6-hydroxy-3-cyclohexene-1-carboxylate => Pyruvate + H+, proton + (1R,6R)-6-Hydroxy-2-succinylcyclohexa-2,4-diene-1-carboxylate in the chloroplast. 2-succinyl-6-hydroxy-2,4-cyclohexadiene-1-carboxylate synthase (EC 4.2.99.20), no gene assigned. Imported from aragem model, gpr from Uniprot
- Adenosine 5-triphosphate + CoA + 3 H+, proton + 2-Succinylbenzoate => Diphosphate, Pyrophosphate + Adenosine 5-monophosphate + 2-Succinylbenzoyl-CoA in the chloroplast. O-succinylbenzoate:CoA ligase (AMP-forming) (EC 6.2.1.26), no gene assigned. Imported from aragem model, gpr from Uniprot
- 2-Succinylbenzoyl-CoA => H2O, water + 1,4-Dihydroxy-2-naphthoyl-CoA in the chloroplast. 4-(2-carboxyphenyl)-4-oxobutanoyl-CoA dehydratase (cyclizing) (EC 4.1.3.36), no gene assigned. Evidence and GPR from Uniprot or BRENDA
- H2O, water + 1,4-Dihydroxy-2-naphthoyl-CoA <=> CoA + 4 H+, proton + 1,4-Dihydroxy-2-naphthoate in the chloroplast. 1,4-dihydroxy-2-naphthoyl-CoA hydrolase (EC 3.1.2.28), encoded by unknown gene.
- (1R,6R)-6-Hydroxy-2-succinylcyclohexa-2,4-diene-1-carboxylate => H2O, water + 2-Succinylbenzoate in the chloroplast. (1R,6R)-6-hydroxy-2-succinylcyclohexa-2,4-diene-1-carboxylate hydrolyase (2-succinylbenzoate-forming) (EC 4.2.1.113), no gene assigned. Imported from aragem model, gpr from Uniprot